Protein processing in endoplasmic reticulum - Prosthecochloris sp. CIB 2401
KEGG pathway proc04141
Organism: Prosthecochloris sp. CIB 2401 (Prokaryotes > Bacteria > Chlorobiota > Prosthecochloris)
Projected from a reference pathway through KEGG orthologs, so not all of it need apply to this organism.
Class: Genetic Information Processing > Folding, sorting and degradation

The endoplasmic reticulum (ER) is a subcellular organelle where proteins are folded with the help of lumenal chaperones. Newly synthesized peptides enter the ER via the sec61 pore and are glycosylated. Correctly folded proteins are packaged into transport vesicles that shuttle them to the Golgi complex. Misfolded proteins are retained within the ER lumen in complex with molecular chaperones. Proteins that are terminally misfolded bind to BiP and are directed toward degradation through the proteasome in a process called ER-associated degradation (ERAD). Accumulation of misfolded proteins in the ER causes ER stress and activates a signaling pathway called the unfolded protein response (UPR). In certain severe situations, however, the protective mechanisms activated by the UPR are not sufficient to restore normal ER function and cells die by apoptosis.

[Genes]
* ftsH_1 (Ptc2401_00895): ATP-dependent zinc metalloprotease FtsH [K13525]
* htpG (Ptc2401_01006): High temperature protein G [K04079]
* Ptc2401_00897: CS domain protein [K13993]
* Ptc2401_01573: 18 kDa heat shock protein [K13993]
* Ptc2401_02049: 18 kDa heat shock protein [K13993]

[Compounds on the reference map, across all species]
Calcium cation; (Glc)3 (GlcNAc)2 (Man)9 (Asn)1; (Glc)1 (GlcNAc)2 (Man)9 (Asn)1; (GlcNAc)2 (Man)9 (Asn)1; (GlcNAc)2 (Man)5 (Asn)1; (GlcNAc)2 (Man)8 (Asn)1

[Related pathways]
* Protein export
